# Cardiolipin Biosynthesis CL(18:2(9Z,12Z)/16:1(9Z)/22:6(4Z,7Z,10Z,13Z,16Z,19Z)/18:1(9Z)) (PW300594)

Organism: Mus musculus
Category: Metabolic
Propagated by homology from PW218886

## Description
Cardiolipin (CL) is an important component of the inner mitochondrial membrane where it constitutes about 20% of the total lipid composition. It is essential for the optimal function of numerous enzymes that are involved in mitochondrial energy metabolism (Wikipedia). Cardiolipin biosynthesis occurs mainly in the mitochondria, but there also exists an alternative synthesis route for CDP-diacylglycerol that takes place in the endoplasmic reticulum. This second route may supplement this pathway. All membrane-localized enzymes are coloured dark green in the image. First, dihydroxyacetone phosphate (or glycerone phosphate) from glycolysis is used by the cytosolic enzyme glycerol-3-phosphate dehydrogenase [NAD(+)] to synthesize sn-glycerol 3-phosphate. Second, the mitochondrial outer membrane enzyme glycerol-3-phosphate acyltransferase esterifies an acyl-group to the sn-1 position of sn-glycerol 3-phosphate to form 1-acyl-sn-glycerol 3-phosphate (lysophosphatidic acid or LPA). Third, the enzyme 1-acyl-sn-glycerol-3-phosphate acyltransferase converts LPA into phosphatidic acid (PA or 1,2-diacyl-sn-glycerol 3-phosphate) by esterifying an acyl-group to the sn-2 position of the glycerol backbone. PA is then transferred to the inner mitochondrial membrane to continue cardiolipin synthesis. Fourth, magnesium-dependent phosphatidate cytidylyltransferase catalyzes the conversion of PA into CDP-diacylglycerol. Fifth, CDP-diacylglycerol--glycerol-3-phosphate 3-phosphatidyltransferase synthesizes phosphatidylglycerophosphate (PGP). Sixth, phosphatidylglycerophosphatase and protein-tyrosine phosphatase dephosphorylates PGP to form phosphatidylglycerol (PG). Last, cardiolipin synthase catalyzes the synthesis of cardiolipin by transferring a phosphatidyl group from a second CDP-diacylglycerol to PG. It requires a divalent metal cation cofactor.

## Proteins
Glycerol-3-phosphate dehydrogenase [NAD(+)], cytoplasmic (Gpd1, P13707); Glycerol-3-phosphate dehydrogenase [NAD(+)], cytoplasmic (Gpd1, Q5DTS5); 1-Acyl-sn-glycerol-3-phosphate acyltransferase epsilon (Agpat5, Q9D1E8); 1-acyl-sn-glycerol-3-phosphate acyltransferase epsilon (Agpat5, Q8CGN6); Phosphatidate cytidylyltransferase 2 (Cds2, Q99L43); Phosphatidate cytidylyltransferase 2 (Cds2, Q6NSU1); CDP-diacylglycerol--glycerol-3-phosphate 3-phosphatidyltransferase, mitochondrial (Pgs1, Q8BHF7); CDP-diacylglycerol--glycerol-3-phosphate 3-phosphatidyltransferase, mitochondrial (Pgs1, Q8R4R7); Phosphatidylglycerophosphatase and protein-tyrosine phosphatase 1 (Ptpmt1, Q66GT5); Phosphatidylglycerophosphatase and protein-tyrosine phosphatase 1 (Ptpmt1, Q9D622); Glycerol-3-phosphate acyltransferase; Cardiolipin synthase

## Genes in the diagram
Gpam, Crls1

## Metabolites
CDP-DG(18:2(9Z,12Z)/16:1(9Z)); CDP-DG(22:6(4Z,7Z,10Z,13Z,16Z,19Z)/18:1(9Z)); Coenzyme A; Cytidine monophosphate; Cytidine triphosphate; Dihydroxyacetone phosphate; Glycerol 3-phosphate; Hydrogen Ion; Linoleoyl-CoA; LysoPA(18:2(9Z,12Z)/0:0); NAD; NADH; PA(18:2(9Z,12Z)/16:1(9Z)); Palmitoleyl-CoA; PG(16:0/16:0); PGP(18:2(9Z,12Z)/16:1(9Z)); Phosphate; Pyrophosphate; Water

## Reactions among these elements
1. Dihydroxyacetone phosphate + NADH => Glycerol 3-phosphate + NAD; enzyme: Glycerol-3-phosphate dehydrogenase [NAD(+)], cytoplasmic (Gpd1)
2. Linoleoyl-CoA + Glycerol 3-phosphate => Coenzyme A + LysoPA(18:2(9Z,12Z)/0:0); enzyme: Glycerol-3-phosphate acyltransferase (Gpam), glycerol-3-phosphate acyltransferase
3. LysoPA(18:2(9Z,12Z)/0:0) + Palmitoleyl-CoA => PA(18:2(9Z,12Z)/16:1(9Z)) + Coenzyme A; enzyme: 1-Acyl-sn-glycerol-3-phosphate acyltransferase epsilon (Agpat5)
4. Cytidine triphosphate + PA(18:2(9Z,12Z)/16:1(9Z)) => Pyrophosphate + CDP-DG(18:2(9Z,12Z)/16:1(9Z)); enzyme: Phosphatidate cytidylyltransferase 2 (Cds2)
5. CDP-DG(18:2(9Z,12Z)/16:1(9Z)) + Glycerol 3-phosphate => PGP(18:2(9Z,12Z)/16:1(9Z)) + Cytidine monophosphate; enzyme: CDP-diacylglycerol--glycerol-3-phosphate 3-phosphatidyltransferase, mitochondrial (Pgs1)